AGORA2 Staphylococcus aureus M0489, a genome-scale metabolic model of Staphylococcus aureus M0489: subsystems with one or two reactions

1. Salicylate hydroxylase (EC 1.14.13.1)
   1-Hydroxy-2-naphthoate + 2 H+ + NADH + O2 → 1,2-Naphthalenediol + CO2 + H2O + NAD+  (cytosol)
   Genes: U1A_RS05895
2. salicylate,NADH:oxygen oxidoreductase (1-hydroxylating, decarboxylating), EC 1.14.13.1
   H+ + NADH + O2 + Salicylic acid, o-Hydroxybenzoic acid → Catechol + CO2 + H2O + NAD+  (cytosol)
   Genes: U1A_RS05895
Subsystem: Polycyclic aromatic hydrocarbon degradation

1. 4-oxalocrotonate tautomerase, EC 5.3.2.6
   2-Hydroxymuconate ⇌ 4-Oxalocrotonate  (cytosol)
   Genes: U1A_RS14965
Subsystem: Benzoate degradation

1. 4-Hydroxy-L-threonine synthase, EC 4.2.3.1
   H2O + O-Phospho-4-hydroxy-L-threonine → 4-Hydroxy-L-threonine + phosphate  (cytosol)
   Genes: U1A_RS14805
2. Pyridoxine biosynthesis glutamine amidotransferase, EC 2.4.2.-
   Glyceraldehyde 3-phosphate + L-glutamine + D-ribulose 5-phosphate(2-) → L-glutamate + 3 H2O + H+ + phosphate + Pyridoxal 5-phosphate  (cytosol)
   Genes: U1A_RS10620 or U1A_RS10615
Subsystem: Vitamin B6 metabolism

1. 4-Nitrophenyl phosphate phosphohydrolase, EC 3.1.3.1, 3.1.3.2, 3.1.3.41
   4-nitrophenyl phosphate(2-) + H2O → H+ + phosphate + 4-Hydroxynitrobenzene, p-Nitrophenol  (cytosol)
   Genes: U1A_RS07465
2. Acylamide aminohydrolase, EC 3.5.1.4
   Benzamide + H2O → benzoate + Ammonium  (cytosol)
   Genes: U1A_RS04560
Subsystem: Aminobenzoate degradation

1. D-arabino-3-Hexulose 6-phosphate formaldehyde-lyase, EC 4.1.2.43
   formaldehyde + D-ribulose 5-phosphate(2-) ⇌ D-arabino-6-Phospho-hex-3-ulose  (cytosol)
   Genes: U1A_RS10870
2. 6-phospho-3-hexuloisomerase, EC 5.3.1.27
   D-arabino-6-Phospho-hex-3-ulose ⇌ D-Fructose 6-phosphate  (cytosol)
   Genes: U1A_RS10875
Subsystem: Methane metabolism

1. Cytochrome Cbb3 oxidase (Ubiquinol), EC 1.10.3.10
   4 H+ [cytosol] + 0.5 O2 [cytosol] + Ubiquinol-8 [cytosol] → H2O [cytosol] + 4 H+ [extracellular space] + Ubiquinone-8 [cytosol]
   Genes: 1157034.3.1036_10.peg or 1157034.3.1037_9.peg or 1157034.3.1038_11.peg or 1157034.3.1039_12.peg
2. Inorganic Diphosphatase, EC 3.6.1.1
   H2O + Diphosphate → H+ + 2 phosphate  (cytosol)
   Genes: U1A_RS18115
Subsystem: Oxidative phosphorylation

1. glutamyl-tRNA reductase, EC 1.2.1.70
   L-Glutamyl-tRNA(Glu) + H+ + NADPH → L-Glutamate 1-semialdehyde + NADP+ + tRNA (Glu)  (cytosol)
   Genes: U1A_RS16750
2. Glutamyl-tRNA synthetase, EC 6.1.1.17
   ATP + L-glutamate + tRNA (Glu) → AMP + L-Glutamyl-tRNA(Glu) + Diphosphate  (cytosol)
   Genes: U1A_RS10660
Subsystem: tRNA Charging

1. GTP Cyclohydrolase I, EC 3.5.4.16
   GTP + H2O → 7,8-dihydroneopterin 3-triphosphate(4-) + Formate + H+  (cytosol)
   Genes: 1157034.3.583_2.peg
Subsystem: Tetrahydrobiopterin metabolism

1. Carboxylic Acid Dissociation, EC 4.2.1.1
   CO2 + H2O ⇌ H+ + Bicarbonate  (cytosol)
Subsystem: Miscellaneous

1. Cystathionine Gamma-Lyase, EC 4.4.1.1
   H2O + selenomethionine ⇌ 2-Oxobutanoate + Methaneselenol + Ammonium  (cytosol)
   Genes: 1157034.3.476.peg
Subsystem: Selenoamino acid metabolism

1. isochorismatase, EC 3.3.2.1
   H2O + Isochorismate → 2,3-Dihydro-2,3-dihydroxybenzoate + Pyruvate  (cytosol)
   Genes: U1A_RS07555
Subsystem: Biosynthesis of siderophore group nonribosomal peptides

1. nitric oxide dioxygenase, EC 1.14.12.17
   NADH + 2 Nitric oxide + 2 O2 → H+ + NAD+ + 2 Nitrate  (cytosol)
   Genes: 1157034.3.236_88.peg
2. nitric oxide dioxygenase, EC 1.14.12.17
   NADPH + 2 Nitric oxide + 2 O2 → H+ + NADP+ + 2 Nitrate  (cytosol)
   Genes: 1157034.3.236_88.peg
Subsystem: Nitrogen metabolism

1. RE1944, EC 2.3.1.65
   ATP + Lipoate ⇌ lipoyl-AMP(1-) + Diphosphate  (cytosol)
   Genes: U1A_RS09740 or U1A_RS13015
Subsystem: Lipoate metabolism

1. sulfite reductase (NADPH2), EC 1.8.1.2
   5 H+ + 3 NADPH + Sulfite → 3 H2O + Hydrogen sulfide + 3 NADP+  (cytosol)
   Genes: 1157034.3.2687_15.peg
2. Thioredoxin reductase (EC 1.8.1.9)
   H+ + NADPH + Oxidized thioredoxin ⇌ NADP+ + Reduced thioredoxin  (cytosol)
   Genes: U1A_RS11825 or U1A_RS06230 or U1A_RS15520
Subsystem: Sulfur metabolism

1. Peptide-methionine thioredoxin-disulfide S-oxidoreductase
   H2O + Peptide-L-methionine + Oxidized thioredoxin ⇌ Peptide-L-methionine (R)-S-oxide + Reduced thioredoxin  (cytosol)
   Genes: U1A_RS15255
Subsystem: Others